AGORA2 Helicobacter pylori GAM270ASi: Phenylpropanoid biosynthesis
Organism: Helicobacter pylori GAM270ASi
4 reactions and 2 genes.
Reactions are grouped by the subsystem they have in other AGORA2 strains.

reaction | equation | compartment | EC | gene rule | PMID
CALDHOR: Coniferyl aldehyde:NADP oxidoreductase | Coniferaldehyde + H2O + NADP+ ⇌ Ferulate + 2 H+ + NADPH | cytoplasm | - | HMPREF1423_RS06090 or WP_001959917.1 | -
CALDOR: Coniferyl aldehyde:NAD oxidoreductase | Coniferaldehyde + H2O + NAD+ ⇌ Ferulate + 2 H+ + NADH | cytoplasm | - | HMPREF1423_RS06090 or WP_001959917.1 | -
SALDOR: sinapoyl aldehyde:NADP oxidoreductase | H2O + NADP+ + Sinapaldehyde ⇌ 2 H+ + NADPH + Sinapate | cytoplasm | - | HMPREF1423_RS06090 or WP_001959917.1 | -
SPLALDOR: sinapoyl aldehyde:NAD oxidoreductase | H2O + NAD+ + Sinapaldehyde ⇌ 2 H+ + NADH + Sinapate | cytoplasm | - | WP_001959917.1 or HMPREF1423_RS06090 | -

Genes: HMPREF1423_RS06090, WP_001959917.1